SRR9220794.asm1 (Gibbons-Lab/2021_microbiome_course_data): Alternate Carbon Metabolism (part 1 of 2)
Organism: an organism or community that the file does not name
208 reactions and 243 genes.
The model file names no subsystems; reactions are grouped by the subsystem or pathway that their identifiers have in BiGG, VMH, KEGG or MetaCyc, so a group may be only a fragment of its pathway.

1. S-Propane-1,2-diol facilitated transport
   (S)-Propane-1,2-diol [extracellular space] <=> (S)-Propane-1,2-diol [cytosol]
   Genes: k141_4_29
   MetaNetX MNXR94684

2. Lacaldehyde reductase (S-propane-1,2-diol forming), EC 1.1.1.77
   H+ + L-Lactaldehyde + NADH <=> (S)-Propane-1,2-diol + NAD+  (cytosol)
   Genes: k141_257_15 or k141_287_77
   Rhea 15933, 15934; KEGG R02258; MetaNetX MNXR95714

3. 1,3-propanediol dehydrogenase
   3-Hydroxypropanal + H+ + NADPH <=> 1,3-Propanediol + NADP+  (cytosol)
   Genes: k141_127_23

4. 2-dehydro-D-gluconate reductase (NADH)
   2-Dehydro-D-gluconate + H+ + NADH => D-Gluconate + NAD+  (cytosol)
   Genes: k141_191_22
   Rhea 27910, 27911; MetaNetX MNXR94783

5. 5-keto-D-gluconate 5-reductase
   D-Gluconate + NAD+ <=> 5-Dehydro-D-gluconate + H+ + NADH  (cytosol)
   Genes: k141_287_31 or k141_58_120

6. 5-dehydro-D-gluconate reductase, EC 1.1.1.69
   5-Dehydro-D-gluconate + H+ + NADPH => D-Gluconate + NADP+  (cytosol)
   Genes: k141_58_120
   Rhea 23936, 23937; KEGG R01740; MetaNetX MNXR95065

7. Gluconokinase, EC 2.7.1.12
   ATP + D-Gluconate => 6-Phospho-D-gluconate + ADP + H+  (cytosol)
   Genes: k141_196_97 or k141_58_122
   Rhea 19433, 19434; KEGG R01737; MetaNetX MNXR100390

8. Phosphogluconate phosphatase
   6-Phospho-D-gluconate + H2O => D-Gluconate + Phosphate  (cytosol)
   Genes: k141_23_32 or k141_58_34

9. L-idonate 5-dehydrogenase, EC 1.1.1.264, 1.1.1.366
   5-Dehydro-D-gluconate + H+ + NADH <=> L-Idonate + NAD+  (cytosol)
   Rhea 21172, 21173; KEGG R05683; MetaNetX MNXR100801

10. 2-dehydro-D-gluconate reductase (NADPH), EC 1.1.1.215
   2-Dehydro-D-gluconate + H+ + NADPH => D-Gluconate + NADP+  (cytosol)
   Genes: k141_191_22
   Rhea 16653, 16654; KEGG R01739; MetaNetX MNXR94784

11. 2hh24dd hydratase
   2-Hydroxyhepta-2-4-dienedioate + H2O => 2,4-Dihydroxyhept-2-enedioate  (cytosol)
   Genes: k141_257_9
   MetaNetX MNXR137939

12. 2,4-dihydroxyhept-2-ene-1,7-dioic acid aldolase, EC 4.1.2.52
   2,4-Dihydroxyhept-2-enedioate => Pyruvate + Succinic semialdehyde  (cytosol)
   Genes: k141_132_60
   KEGG R01647; MetaNetX MNXR138233

13. 2-dehydro-3-deoxy-6-phosphogalactonate aldolase, EC 4.1.2.21, 4.1.2.55
   2-Dehydro-3-deoxy-D-galactonate 6-phosphate <=> Glyceraldehyde 3-phosphate + Pyruvate  (cytosol)
   Genes: k141_224_16
   Rhea 24464, 24465; KEGG R01064; MetaNetX MNXR97220

14. Glyceraldehyde-3-phosphate phosphatase
   Glyceraldehyde 3-phosphate + H2O => D-Glyceraldehyde + Phosphate  (cytosol)
   Genes: k141_61_35

15. Alcohol dehydrogenase (glycerol), EC 1.1.1.21, 1.1.1.72
   D-Glyceraldehyde + H+ + NADH <=> Glycerol + NAD+  (cytosol)
   Genes: k141_101_14 or k141_127_23 or k141_157_22 or k141_159_10 or k141_255_11 or k141_255_13 or k141_257_15 or k141_296_24
   Rhea 30027, 30028; KEGG R01036; MetaNetX MNXR95709

16. Glycerol dehydrogenase, EC 1.1.1.6
   Glycerol + NAD+ => Dihydroxyacetone + H+ + NADH  (cytosol)
   Genes: k141_196_168 or k141_206_28 or k141_4_51
   Rhea 13769, 13770; KEGG R01034; MetaNetX MNXR100326

17. Dihydroxyacetone phosphotransferase, EC 2.7.1.121
   Dihydroxyacetone + Phosphoenolpyruvate => Dihydroxyacetone phosphate + Pyruvate  (cytosol)
   Genes: (k141_265_16 and k141_265_17) or (k141_265_16 and k141_265_17 and k141_281_14) or (k141_265_16 and k141_265_17 and k141_265_18 and k141_281_13 and k141_281_14)
   Rhea 18381, 18382; KEGG R01012; MetaNetX MNXR97364

18. Alkaline phosphatase, EC 3.1.3.1, 3.1.3.2
   Dihydroxyacetone phosphate + H2O => Dihydroxyacetone + Phosphate  (cytosol)
   Genes: k141_257_35 or k141_58_34
   Rhea 51728, 51729; KEGG R01010; MetaNetX MNXR95764

19. L-fuculose 1-phosphate aldolase, EC 4.1.2.17
   L-Fuculose 1-phosphate <=> Dihydroxyacetone phosphate + L-Lactaldehyde  (cytosol)
   Genes: k141_287_76 or k141_41_6 or k141_58_80
   Rhea 12933, 12934; KEGG R02262; MetaNetX MNXR99470

20. Glycerol-3-phosphate dehydrogenase (NADP), EC 1.1.1.94
   Glycerol 3-phosphate + NADP+ <=> Dihydroxyacetone phosphate + H+ + NADPH  (cytosol)
   Genes: k141_302_55
   Rhea 11096, 11097; KEGG R00844; MetaNetX MNXR99877

21. Rhamnulose-1-phosphate aldolase, EC 4.1.2.19
   L-Rhamnulose 1-phosphate <=> Dihydroxyacetone phosphate + L-Lactaldehyde  (cytosol)
   Genes: k141_4_3 or k141_4_5
   Rhea 19689, 19690; KEGG R02263; MetaNetX MNXR104043

22. Tagatose-bisphosphate aldolase, EC 4.1.2.40
   D-Tagatose 1,6-biphosphate <=> Dihydroxyacetone phosphate + Glyceraldehyde 3-phosphate  (cytosol)
   Genes: k141_110_41 or (k141_110_34 and k141_110_41) or (k141_110_34 and k141_157_13) or (k141_157_13 and k141_241_2) or (k141_241_2 and k141_241_3)
   Rhea 22948, 22949; KEGG R01069; MetaNetX MNXR104798

23. Lactaldehyde dehydrogenase, EC 1.2.1.22
   H2O + L-Lactaldehyde + NAD+ => 2 H+ + L-Lactate + NADH  (cytosol)
   Genes: k141_138_12 or k141_1_9 or k141_255_13 or k141_280_51
   Rhea 14277, 14278; KEGG R01446; MetaNetX MNXR101018

24. Lacaldehyde reductase (S-propane-1,2-diol forming)
   H+ + L-Lactaldehyde + NADPH => (S)-Propane-1,2-diol + NADP+  (cytosol)
   Genes: k141_200_5

25. Methylisocitrate lyase, EC 4.1.3.30
   Methylisocitrate <=> Pyruvate + Succinate  (cytosol)
   Genes: k141_29_13
   Rhea 16809, 16810; KEGG R00409; MetaNetX MNXR101415

26. 3-oxoacid CoA-transferase (Succinyl-CoA: 3-methylbutanoate)
   3-Methylbutanoic acid + Succinyl-CoA <=> Isovaleryl-CoA + Succinate  (cytosol)
   Genes: k141_84_4
   MetaNetX MNXR102149

27. 3-Methylbutanoyl-CoA:(acceptor) 2,3-oxidoreductase, EC 1.3.8.4, 1.3.8.7, 1.3.99.10
   FAD + Isovaleryl-CoA <=> 3-Methylbut-2-enoyl-CoA + FADH2  (cytosol)
   Genes: k141_311_72
   Rhea 12276, 12277; KEGG R04095; MetaNetX MNXR95318

28. Propanoyl-CoA: succinate CoA-transferase, EC 2.8.3.1
   Propanoyl-CoA + Succinate => Propionate (n-C3:0) + Succinyl-CoA  (cytosol)
   Genes: k141_84_4
   MetaNetX MNXR103103

29. Acetate-CoA ligase (ADP-forming), EC 6.2.1.13
   ATP + CoA + Propionate (n-C3:0) => ADP + Phosphate + Propanoyl-CoA  (cytosol)
   Genes: k141_41_135
   MetaNetX MNXR95221

30. 2-methylcitrate synthase, EC 2.3.3.5
   H2O + Oxaloacetate + Propanoyl-CoA => 2-Methylcitrate + CoA + H+  (cytosol)
   Genes: k141_128_35
   Rhea 23780, 23781; KEGG R00931; MetaNetX MNXR101417

31. 2-methylcitrate dehydratase, EC 4.2.1.79
   2-Methylcitrate => Cis-2-Methylaconitate + H2O  (cytosol)
   Rhea 17725, 17726; KEGG R04424; MetaNetX MNXR101413

32. 2-methylisocitrate dehydratase, EC 4.2.1.99
   Cis-2-Methylaconitate + H2O <=> Methylisocitrate  (cytosol)
   Genes: k141_268_19 or k141_280_22 or k141_305_23
   Rhea 17941, 17942; KEGG R04425; MetaNetX MNXR101580

33. Propanoyl-CoA:NADP+ 2-oxidoreductase, EC 1.3.1.-, 1.3.1.84
   NADP+ + Propanoyl-CoA <=> H+ + NADPH + Propenoyl-CoA  (cytosol)
   Genes: k141_157_22
   Rhea 26454, 26455; KEGG R00919; MetaNetX MNXR102415

34. Phosphate acetyltransferase, EC 2.3.1.222, 2.3.1.8
   Phosphate + Propanoyl-CoA => CoA + Propanoyl phosphate  (cytosol)
   Genes: k141_132_110 or k141_138_4 or k141_145_4
   Rhea 28046, 28047; KEGG R00921; MetaNetX MNXR102416

35. Propionate kinase, EC 2.7.2.15
   ADP + Propanoyl phosphate <=> ATP + Propionate (n-C3:0)  (cytosol)
   Genes: k141_110_20 or k141_132_109 or k141_133_63 or k141_138_9
   MetaNetX MNXR95897

36. Methylmalonyl-CoA mutase
   Succinyl-CoA => (S)-Methylmalonyl-CoA  (cytosol)
   Genes: k141_84_7
   MetaNetX MNXR101660

37. Methylmalonyl-CoA decarboxylase, EC 4.1.1.41, 4.1.1.9
   H+ + (S)-Methylmalonyl-CoA => CO2 + Propanoyl-CoA  (cytosol)
   Genes: k141_84_5
   Rhea 21396, 21397; KEGG R00923; MetaNetX MNXR101656

38. Methylmalonyl-CoA epimerase, EC 5.1.99.1
   (R)-Methylmalonyl-CoA <=> (S)-Methylmalonyl-CoA  (cytosol)
   Rhea 20553, 20554; KEGG R02765; MetaNetX MNXR101657

39. Methylmalonyl-CoA mutase, EC 5.4.99.2
   Succinyl-CoA => (R)-Methylmalonyl-CoA  (cytosol)
   Genes: k141_84_7
   Rhea 22888, 22889; KEGG R00833; MetaNetX MNXR101661

40. Glycerol kinase, EC 2.7.1.30
   ATP + Glycerol => ADP + Glycerol 3-phosphate + H+  (cytosol)
   Genes: k141_287_73 or k141_4_28 or k141_58_122
   Rhea 21644, 21645; KEGG R00847; MetaNetX MNXR100348

41. Glycerol-3-phosphatase, EC 3.1.3.2, 3.1.3.21
   Glycerol 3-phosphate + H2O => Glycerol + Phosphate  (cytosol)
   Genes: k141_132_106 or k141_274_29 or k141_305_76
   KEGG R00841; MetaNetX MNXR99894

42. 3-hydroxycinnamate hydroxylase, EC 1.14.13.127
   3-hydroxycinnamic acid + H+ + NADH + O2 => 2,3-dihydroxicinnamic acid + H2O + NAD+  (cytosol)
   Genes: k141_257_6
   Rhea 27846, 27847; KEGG R06787; MetaNetX MNXR94893

43. 2,3-dihydroxycinnamate 1,2-dioxygenase, EC 1.13.11.16
   2,3-dihydroxicinnamic acid + O2 => H+ + 2-hydroxy-6-ketononatrienedioate  (cytosol)
   Genes: k141_257_7
   KEGG R06788; MetaNetX MNXR97379

44. 2-hydroxy-6-ketononotrienedioate hydrolase, EC 3.7.1.14
   H2O + 2-hydroxy-6-ketononatrienedioate => Fumarate + H+ + 2-Oxopent-4-enoate  (cytosol)
   Genes: k141_257_8
   MetaNetX MNXR138519

45. 2-oxopent-4-enoate hydratase, EC 4.2.1.80
   H2O + 2-Oxopent-4-enoate => 4-Hydroxy-2-oxopentanoate  (cytosol)
   Genes: k141_257_9
   Rhea 22580, 22581; MetaNetX MNXR126136

46. 4-hydroxy-2-oxopentanoate aldolase, EC 4.1.2.n4, 4.1.3.39
   4-Hydroxy-2-oxopentanoate => Acetaldehyde + Pyruvate  (cytosol)
   Genes: k141_257_11
   KEGG R00750; MetaNetX MNXR100679

47. Aldehyde dehydrogenase (acetaldehyde, NAD), EC 1.2.1.3, 1.2.1.5
   Acetaldehyde + H2O + NAD+ => Acetate + 2 H+ + NADH  (cytosol)
   Genes: k141_138_12 or k141_255_13 or k141_280_51 or k141_281_43 or k141_58_4 or k141_61_54
   Rhea 25294, 25295; KEGG R00710; MetaNetX MNXR95749

48. Aldehyde dehydrogenase (acetaldehyde, NADP), EC 1.2.1.-, 1.2.1.4, 1.2.1.5
   Acetaldehyde + H2O + NADP+ => Acetate + 2 H+ + NADPH  (cytosol)
   Genes: k141_100_15 or k141_127_17 or k141_127_23 or k141_138_12 or k141_200_5 or k141_255_13 or k141_280_51
   Rhea 25298, 25299; KEGG R00711; MetaNetX MNXR95750

49. 3-(3-hydroxy-phenyl)propionate hydroxylase, EC 1.14.13.127
   3-(3-hydroxy-phenyl)propionate + H+ + NADH + O2 => 3-(2,3-Dihydroxyphenyl)propanoate + H2O + NAD+  (cytosol)
   Genes: k141_257_6
   Rhea 24785, 24786; KEGG R06786; MetaNetX MNXR94903

50. 2,3-dihydroxypheylpropionate 1,2-dioxygenase, EC 1.13.11.16
   3-(2,3-Dihydroxyphenyl)propanoate + O2 => H+ + 2-Hydroxy-6-oxonona-2,4-diene-1,9-dioate  (cytosol)
   Genes: k141_257_7
   Rhea 23840, 23841; KEGG R04376; MetaNetX MNXR100695

51. 2-hydroxy-6-ketonona-2,4-dienedioic acid hydrolase, EC 3.7.1.14
   H2O + 2-Hydroxy-6-oxonona-2,4-diene-1,9-dioate => H+ + 2-Oxopent-4-enoate + Succinate  (cytosol)
   Genes: k141_257_8
   MetaNetX MNXR138518

52. Alpha-amylase
   1,4-alpha-D-glucan => Maltohexaose  (cytosol)
   Genes: k141_133_89
   MetaNetX MNXR95153

53. Amylomaltase (maltohexaose), EC 2.4.1.25
   Maltose + Maltohexaose => D-Glucose + Maltoheptaose  (cytosol)
   Genes: k141_196_74
   MetaNetX MNXR95803

54. Xylose isomerase, EC 5.3.1.5
   D-Glucose <=> D-Fructose  (cytosol)
   Genes: k141_191_36
   Rhea 28546, 28547; KEGG R00307; MetaNetX MNXR105254

55. Hexokinase (D-fructose:ATP), EC 2.7.1.1, 2.7.1.4
   ATP + D-Fructose => ADP + D-Fructose 6-phosphate + H+  (cytosol)
   Genes: k141_157_17 or k141_257_46 or k141_303_6 or k141_61_80
   KEGG R00867; MetaNetX MNXR100614

56. Allulose 6-phosphate epimerase, EC 5.1.3.-
   Allulose 6-phosphate <=> D-Fructose 6-phosphate  (cytosol)
   Genes: k141_41_116
   KEGG R09031; MetaNetX MNXR95774

57. D-fructose 6-phosphate phosphatase
   D-Fructose 6-phosphate + H2O => D-Fructose + Phosphate  (cytosol)
   Genes: k141_132_106 or k141_224_12 or k141_305_76 or k141_58_34 or k141_77_58
   MetaNetX MNXR99077

58. Mannitol-1-phosphate 5-dehydrogenase, EC 1.1.1.17
   D-Mannitol 1-phosphate + NAD+ <=> D-Fructose 6-phosphate + H+ + NADH  (cytosol)
   Genes: k141_255_4
   Rhea 19661, 19662; KEGG R02703; MetaNetX MNXR101311

59. Mannose-6-phosphate isomerase, EC 5.3.1.8
   D-Mannose 6-phosphate <=> D-Fructose 6-phosphate  (cytosol)
   Genes: k141_195_2 or k141_198_44
   KEGG R01819; MetaNetX MNXR101382

60. Sorbitol-6-phosphate dehydrogenase, EC 1.1.1.140
   NAD+ + D-Sorbitol 6-phosphate <=> D-Fructose 6-phosphate + H+ + NADH  (cytosol)
   Genes: k141_58_44
   Rhea 19837, 19838; KEGG R05607; MetaNetX MNXR104285

61. Maltodextrin glucosidase (maltoheptaose), EC 3.2.1.20
   H2O + Maltoheptaose => D-Glucose + Maltohexaose  (cytosol)
   Genes: k141_242_12 or k141_266_13 or k141_305_72
   MetaNetX MNXR101623

62. Maltodextrin glucosidase (maltohexaose), EC 3.2.1.20
   H2O + Maltohexaose => D-Glucose + Maltopentaose  (cytosol)
   Genes: k141_242_12 or k141_266_13 or k141_305_72
   MetaNetX MNXR101622

63. Amylomaltase (maltopentaose), EC 2.4.1.25
   Maltose + Maltopentaose => D-Glucose + Maltohexaose  (cytosol)
   Genes: k141_196_74
   MetaNetX MNXR95802

64. Maltodextrin phosphorylase (maltohexaose), EC 2.4.1.1
   Maltohexaose + Phosphate <=> D-Glucose 1-phosphate + Maltopentaose  (cytosol)
   Genes: k141_196_75
   Rhea 29683, 29684; MetaNetX MNXR101633

65. Maltodextrin phosphorylase (maltopentaose), EC 2.4.1.1
   Maltopentaose + Phosphate <=> D-Glucose 1-phosphate + Maltotetraose  (cytosol)
   Genes: k141_196_75
   Rhea 29647, 29648; MetaNetX MNXR101632

66. Maltodextrin phosphorylase (maltoheptaose), EC 2.4.1.1
   Maltoheptaose + Phosphate <=> D-Glucose 1-phosphate + Maltohexaose  (cytosol)
   Genes: k141_196_75
   MetaNetX MNXR101634

67. Phosphoglucomutase, EC 5.4.2.2, 5.4.2.5, 5.4.2.8
   D-Glucose 1-phosphate <=> D-Glucose 6-phosphate  (cytosol)
   Genes: k141_196_169 or k141_198_45 or k141_274_42 or k141_280_63 or k141_302_51 or k141_58_34 or k141_73_47
   KEGG R08639; MetaNetX MNXR102548

68. Alpha,alpha-trehalose-phosphate synthase (UDP-forming), EC 2.4.1.15
   D-Glucose 6-phosphate + UDPglucose => H+ + Alpha,alpha'-Trehalose 6-phosphate + UDP  (cytosol)
   Genes: k141_133_62
   Rhea 18889, 18890; KEGG R00836, R06043; MetaNetX MNXR143415

69. Trehalose-6-phosphate hydrolase, EC 3.2.1.122, 3.2.1.93
   H2O + Alpha,alpha'-Trehalose 6-phosphate => D-Glucose 6-phosphate + D-Glucose  (cytosol)
   Genes: k141_242_12
   Rhea 23008, 23009; KEGG R00837, R06113; MetaNetX MNXR104925

70. Trehalose-phosphatase, EC 3.1.3.12
   H2O + Alpha,alpha'-Trehalose 6-phosphate => Phosphate + Trehalose  (cytosol)
   Genes: k141_110_20 or k141_133_62 or k141_133_63 or k141_280_62
   Rhea 23420, 23421; KEGG R02778, R06228; MetaNetX MNXR104926

71. Maltose trehalose isomerase, EC 5.4.99.16
   Trehalose <=> Maltose  (cytosol)
   Genes: k141_242_12 or k141_255_34
   Rhea 15145, 15146; KEGG R01557, R06218; MetaNetX MNXR101757

72. Amylomaltase (maltotriose), EC 2.4.1.25
   Maltose + Maltotriose => D-Glucose + Maltotetraose  (cytosol)
   Genes: k141_196_74
   MetaNetX MNXR95800

73. Amylomaltase (maltotetraose), EC 2.4.1.25
   Maltose + Maltotetraose => D-Glucose + Maltopentaose  (cytosol)
   Genes: k141_196_74
   MetaNetX MNXR95801

74. Maltodextrin glucosidase (maltopentaose), EC 3.2.1.20, 3.2.1.74
   H2O + Maltopentaose => D-Glucose + Maltotetraose  (cytosol)
   Genes: k141_242_12 or k141_266_13 or k141_305_72
   MetaNetX MNXR101621

75. Maltodextrin glucosidase (maltotetraose)
   H2O + Maltotetraose => D-Glucose + Maltotriose  (cytosol)
   Genes: k141_242_12 or k141_266_13 or k141_305_72
   MetaNetX MNXR101620

76. Maltodextrin glucosidase (maltotriose), EC 3.2.1.20
   H2O + Maltotriose => D-Glucose + Maltose  (cytosol)
   Genes: k141_242_12 or k141_266_13 or k141_305_72
   MetaNetX MNXR101619

77. Alpha,alpha-trehalase, EC 3.2.1.28
   H2O + Trehalose => 2 D-Glucose  (cytosol)
   Genes: k141_165_3 or k141_265_19
   Rhea 20868, 20869; KEGG R00010, R06103; MetaNetX MNXR95163

78. TREP
   Phosphate + Trehalose => D-Glucose 1-phosphate + D-Glucose  (cytosol)
   Genes: k141_280_62

79. UDPglucose--hexose-1-phosphate uridylyltransferase, EC 2.7.7.12
   Alpha-D-Galactose 1-phosphate + UDPglucose <=> D-Glucose 1-phosphate + UDPgalactose  (cytosol)
   Genes: k141_305_9
   Rhea 13989, 13990; KEGG R00955; MetaNetX MNXR143436

80. UDPglucose 4-epimerase, EC 5.1.3.2
   UDPglucose <=> UDPgalactose  (cytosol)
   Genes: k141_198_52 or k141_302_45 or k141_305_10
   Rhea 22168, 22169; KEGG R00291; MetaNetX MNXR143428

81. Alpha-amylase (periplasm)
   1,4-alpha-D-glucan => Maltohexaose  (periplasm)
   Genes: k141_255_34
   MetaNetX MNXR95153

82. Arbutin 6-phosphate glucohydrolase, EC 3.2.1.86
   Arbutin 6-phosphate + H2O => D-Glucose 6-phosphate + Hydroquinone  (cytosol)
   Genes: k141_217_24 or k141_58_55 or k141_61_42 or k141_84_24 or (k141_61_42 and k141_84_24)
   MetaNetX MNXR95165

83. N-acetylmuramate 6-phosphate hydrolase, EC 4.2.1.126
   N-acetylmuramate 6-phosphate + H2O => N-Acetyl-D-glucosamine 6-phosphate + D-Lactate  (cytosol)
   Genes: k141_281_25
   Rhea 26410, 26411; KEGG R08555; MetaNetX MNXR95273

84. N-acetylglucosamine-6-phosphate deacetylase, EC 3.5.1.25
   N-Acetyl-D-glucosamine 6-phosphate + H2O => Acetate + D-Glucosamine 6-phosphate  (cytosol)
   Genes: k141_110_39 or k141_274_31
   Rhea 22936, 22937; KEGG R02059; MetaNetX MNXR95528

85. Glucosamine-6-phosphate deaminase, EC 3.5.99.6
   D-Glucosamine 6-phosphate + H2O => D-Fructose 6-phosphate + Ammonium  (cytosol)
   Genes: k141_274_32 or k141_73_76
   KEGG R00765; MetaNetX MNXR99905

86. N-acetylmannosamine 6-phosphate epimerase, EC 5.1.3.9
   N-Acetyl-D-mannosamine 6-phosphate <=> N-Acetyl-D-glucosamine 6-phosphate  (cytosol)
   Genes: k141_73_5
   Rhea 25257, 25258; KEGG R02087; MetaNetX MNXR95804

87. N-Acetylneuraminate lyase, EC 4.1.3.3
   N-Acetylneuraminate => N-Acetyl-D-mannosamine + Pyruvate  (cytosol)
   Genes: k141_73_3
   Rhea 23296, 23297; KEGG R01811; MetaNetX MNXR95296

88. N-acetyl-D-mannosamine kinase, EC 2.7.1.60
   N-Acetyl-D-mannosamine + ATP => N-Acetyl-D-mannosamine 6-phosphate + ADP + H+  (cytosol)
   Genes: k141_73_6
   Rhea 25253, 25254; KEGG R02705; MetaNetX MNXR95805

89. Adenosine hydrolase, EC 3.2.2.1, 3.2.2.7, 3.2.2.8
   Adenosine + H2O => Adenine + D-Ribose  (cytosol)
   Genes: k141_274_15 or k141_311_81
   Rhea 18669, 18670; KEGG R01245; MetaNetX MNXR95459

90. Ribokinase, EC 2.7.1.15
   ATP + D-Ribose => ADP + H+ + Alpha-D-Ribose 5-phosphate  (cytosol)
   Genes: k141_240_26 or k141_63_6
   MetaNetX MNXR103431

91. Phosphopentomutase, EC 5.4.2.2, 5.4.2.7
   Alpha-D-Ribose 1-phosphate <=> Alpha-D-Ribose 5-phosphate  (cytosol)
   Genes: k141_161_29 or k141_196_37 or k141_198_45 or k141_73_47
   MetaNetX MNXR103115

92. Ribose 5-phosphate phosphatase
   H2O + Alpha-D-Ribose 5-phosphate => Phosphate + D-Ribose  (cytosol)
   Genes: k141_132_106 or k141_224_12 or k141_274_29 or k141_305_76 or k141_58_34
   MetaNetX MNXR103410

93. Alcohol dehydrogenase (butanol), EC 1.1.1.-
   Butanol + NAD+ <=> Butanal + H+ + NADH  (cytosol)
   Genes: k141_101_14 or k141_255_11
   Rhea 33199, 33200; KEGG R03544; MetaNetX MNXR95728

94. Aldehyde dehydrogenase (butanal, NAD)
   Butanal + H2O + NAD+ => Butyrate (n-C4:0) + 2 H+ + NADH  (cytosol)
   Genes: k141_280_51
   MetaNetX MNXR95755

95. Acetyl-CoA:butyrate-CoA transferase, EC 2.8.3.8
   Acetyl-CoA + Butyrate (n-C4:0) => Acetate + Butanoyl-CoA  (cytosol)
   Genes: k141_132_31 and k141_132_32
   MetaNetX MNXR96217

96. Aldehyde dehydrogenase (phenylacetaldehyde, NAD), EC 1.2.1.39, 1.2.1.5
   H2O + NAD+ + Phenylacetaldehyde <=> 2 H+ + NADH + Phenylacetic acid  (cytosol)
   Genes: k141_138_12 or k141_1_33 or k141_255_13 or k141_280_51
   Rhea 21392, 21393; KEGG R02536; MetaNetX MNXR95743

97. Aldehyde dehydrogenase (propanal, NADP)
   H2O + NADP+ + Propanal => 2 H+ + NADPH + Propionate (n-C3:0)  (cytosol)
   Genes: k141_127_23 or k141_200_5 or k141_255_13
   MetaNetX MNXR95754

98. Allose kinase, EC 2.7.1.55
   D-Allose + ATP => ADP + D-Allose 6-phosphate + H+  (cytosol)
   Genes: k141_41_117
   KEGG R03576; MetaNetX MNXR95765

99. Allose 6-phosphate isomerase, EC 5.3.1.6
   D-Allose 6-phosphate <=> Allulose 6-phosphate  (cytosol)
   Genes: k141_41_110
   Rhea 28430, 28431; KEGG R09030; MetaNetX MNXR95766

100. Allantoate amidohydrolase, EC 3.5.3.9
   Allantoate + 2 H2O + 2 H+ => CO2 + 2 Ammonium + (-)-Ureidoglycolate  (cytosol)
   Genes: k141_76_17 or k141_76_18
   Rhea 32279, 32280; MetaNetX MNXR95768

101. Altronate hydrolase, EC 4.2.1.7
   D-Altronate => 2-Dehydro-3-deoxy-D-gluconate + H2O  (cytosol)
   Genes: k141_249_7
   Rhea 15957, 15958; KEGG R01540; MetaNetX MNXR138045

102. 2-dehydro-3-deoxygluconokinase, EC 2.7.1.178, 2.7.1.45
   2-Dehydro-3-deoxy-D-gluconate + ATP => 2-Dehydro-3-deoxy-D-gluconate 6-phosphate + ADP + H+  (cytosol)
   Genes: k141_251_3 or k141_303_6 or k141_63_6
   Rhea 14797, 14798; KEGG R01541; MetaNetX MNXR138209

103. L-fucose isomerase, EC 5.3.1.3
   D Arabinose <=> D-Ribulose  (cytosol)
   Genes: k141_287_74
   Rhea 13849, 13850; KEGG R01577; MetaNetX MNXR95909

104. L-arabinose isomerase, EC 5.3.1.4, 5.3.1.5
   L-Arabinose <=> L-Ribulose  (cytosol)
   Genes: k141_311_49
   MetaNetX MNXR95922

105. L-ribulokinase (L-ribulose), EC 2.7.1.16
   ATP + L-Ribulose => ADP + H+ + L-Ribulose 5-phosphate  (cytosol)
   Genes: k141_287_73 or k141_311_48
   Rhea 22072, 22073; KEGG R02439; MetaNetX MNXR103433